A KEGG organism pathway
Organism: Brucella suis bv. 2 Bs364CITA (Prokaryotes > Bacteria > Alphaproteobacteria > Brucella) (part 3 of 8)
The steps and any description are KEGG's general ones. This genome's genes are matched to them by orthology.

[Reaction sequence 28]
(4) Nitrous oxide <=> Nitrogen. Nitrogen + 2 Ferricytochrome c + H2O <=> Nitrous oxide + 2 Ferrocytochrome c + 2 H+ (R02804, EC 1.7.2.4). Catalysed by nitrous-oxide reductase: BSSP2_II0244.

[Reaction sequence 29]
(1) GTP <=> (8S)-3',8-Cyclo-7,8-dihydroguanosine 5'-triphosphate. GTP + S-Adenosyl-L-methionine + Reduced acceptor <=> (8S)-3',8-Cyclo-7,8-dihydroguanosine 5'-triphosphate + 5'-Deoxyadenosine + L-Methionine + Acceptor (R09394, EC 4.1.99.22). Catalysed by GTP 3',8-cyclase: moaA (BSSP2_I0972).
(2) (8S)-3',8-Cyclo-7,8-dihydroguanosine 5'-triphosphate <=> Precursor Z. (8S)-3',8-Cyclo-7,8-dihydroguanosine 5'-triphosphate + H2O <=> Precursor Z + Diphosphate (R11372, EC 4.6.1.17). Catalysed by cyclic pyranopterin monophosphate synthase: moaC (BSSP2_I1161).
(3) Precursor Z <=> Molybdopterin. Precursor Z + 2 Thiocarboxy-[sulfur-carrier protein] <=> Molybdopterin + 2 Sulfur-carrier protein (R09395, EC 2.8.1.12). Catalysed by molybdopterin synthase catalytic subunit: BSSP2_I0704.
(4) Molybdopterin <=> Adenylated molybdopterin. ATP + Molybdopterin <=> Diphosphate + Adenylated molybdopterin (R09726, EC 2.7.7.75). Catalysed by molybdopterin adenylyltransferase: BSSP2_II0459.
(5) Adenylated molybdopterin <=> Molybdoenzyme molybdenum cofactor. Adenylated molybdopterin + Molybdate <=> Molybdoenzyme molybdenum cofactor + AMP + H2O (R09735, EC 2.10.1.1). Catalysed by molybdopterin molybdotransferase: BSSP2_I1162.

[Reaction sequence 30]
(1) D-Fructose 6-phosphate <=> D-Mannose 6-phosphate. D-Mannose 6-phosphate <=> D-Fructose 6-phosphate (R00772, EC 5.3.1.8). Catalysed by mannose-1-phosphate guanylyltransferase / mannose-6-phosphate isomerase: BSSP2_II0310.
(2) D-Mannose 6-phosphate <=> D-Mannose 1-phosphate (R01818, EC 5.4.2.8). Catalysed by phosphomannomutase: manB (BSSP2_I0548), BSSP2_II0311.
(3) D-Mannose 1-phosphate <=> GDP-mannose. GTP + D-Mannose 1-phosphate <=> Diphosphate + GDP-mannose (R00885, EC 2.7.7.13). Catalysed by mannose-1-phosphate guanylyltransferase: BSSP2_I0549; mannose-1-phosphate guanylyltransferase / mannose-6-phosphate isomerase: BSSP2_II0310.
(4) GDP-mannose <=> GDP-4-dehydro-6-deoxy-D-mannose. GDP-mannose <=> GDP-4-dehydro-6-deoxy-D-mannose + H2O (R00888, EC 4.2.1.47). Catalysed by GDPmannose 4,6-dehydratase: BSSP2_I0535, gmd (BSSP2_II0379).
(5) GDP-4-dehydro-6-deoxy-D-mannose <=> GDP-4-amino-4,6-dideoxy-alpha-D-mannose. GDP-4-amino-4,6-dideoxy-alpha-D-mannose + 2-Oxoglutarate <=> GDP-4-dehydro-6-deoxy-D-mannose + L-Glutamate (R10460, EC 2.6.1.102). Catalysed by perosamine synthetase: rbmB (BSSP2_I0534).

[Reaction sequence 31]
(1) L-Glutamate <=> 4-Aminobutanoate. L-Glutamate <=> 4-Aminobutanoate + CO2 (R00261, EC 4.1.1.15). Catalysed by glutamate decarboxylase: BSSP2_II0302.
(2) 4-Aminobutanoate <=> Succinate semialdehyde. 4-Aminobutanoate + Pyruvate <=> Succinate semialdehyde + L-Alanine (R10178, EC 2.6.1.96). Catalysed by 4-aminobutyrate---pyruvate transaminase: BSSP2_I0189.
(3) Succinate semialdehyde <=> Succinate. Succinate semialdehyde + NAD+ + H2O <=> Succinate + NADH + H+ (R00713, EC 1.2.1.16). Catalysed by succinate-semialdehyde dehydrogenase / glutarate-semialdehyde dehydrogenase: BSSP2_II0358, BSSP2_II1039, BSSP2_II1091. Alternatively: Succinate semialdehyde + NADP+ + H2O <=> Succinate + NADPH + H+ (R00714, EC 1.2.1.16, 1.2.1.79). Catalysed by succinate-semialdehyde dehydrogenase / glutarate-semialdehyde dehydrogenase: BSSP2_II0358, BSSP2_II1039, BSSP2_II1091.

[Reaction sequence 32]
(1) IMP <=> N6-(1,2-Dicarboxyethyl)-AMP. GTP + IMP + L-Aspartate <=> GDP + Orthophosphate + N6-(1,2-Dicarboxyethyl)-AMP (R01135, EC 6.3.4.4). Catalysed by adenylosuccinate synthase: BSSP2_II1130.
(2) N6-(1,2-Dicarboxyethyl)-AMP <=> AMP. N6-(1,2-Dicarboxyethyl)-AMP <=> Fumarate + AMP (R01083, EC 4.3.2.2). Catalysed by adenylosuccinate lyase: purB.
(3) AMP <=> ADP. ATP + AMP <=> 2 ADP (R00127, EC 2.7.4.3). Catalysed by adenylate kinase: BSSP2_I1234.
(4) ADP <=> ATP. ATP + NDP <=> ADP + Nucleoside triphosphate (R00331, EC 2.7.4.6). Catalysed by nucleoside-diphosphate kinase: ndk.

[Reaction sequence 33]
(1) Sulfate <=> Adenylyl sulfate. ATP + Sulfate <=> Diphosphate + Adenylyl sulfate (R00529, EC 2.7.7.4). Catalysed by bifunctional enzyme CysN/CysC: cysN (BSSP2_I0191); sulfate adenylyltransferase subunit 2: cysD (BSSP2_I0190).
(2) Adenylyl sulfate <=> 3'-Phosphoadenylyl sulfate. ATP + Adenylyl sulfate <=> ADP + 3'-Phosphoadenylyl sulfate (R00509, EC 2.7.1.25). Catalysed by bifunctional enzyme CysN/CysC: cysN.
(3) 3'-Phosphoadenylyl sulfate <=> Sulfite. Thioredoxin + 3'-Phosphoadenylyl sulfate <=> Thioredoxin disulfide + Sulfite + Adenosine 3',5'-bisphosphate (R02021, EC 1.8.4.8). Catalysed by phosphoadenosine phosphosulfate reductase: BSSP2_I0181.
(4) Sulfite <=> Hydrogen sulfide. Hydrogen sulfide + 3 NADP+ + 3 H2O <=> Sulfite + 3 NADPH + 3 H+ (R00858, EC 1.8.1.2). Catalysed by sulfite reductase (NADPH) flavoprotein alpha-component: BSSP2_II0202; sulfite reductase (NADPH) hemoprotein beta-component: BSSP2_I0180.

[Reaction sequence 34]
(1) Glycine + Lipoylprotein <=> [Protein]-S8-aminomethyldihydrolipoyllysine + CO2 (R03425, EC 1.4.4.2). Catalysed by glycine cleavage system P protein (glycine dehydrogenase): gcvP (BSSP2_II0677).
(2) [Protein]-S8-aminomethyldihydrolipoyllysine + Tetrahydrofolate <=> Dihydrolipoylprotein + 5,10-Methylenetetrahydrofolate + Ammonia (R04125, EC 2.1.2.10). Catalysed by glycine cleavage system T protein (aminomethyltransferase): gcvT (BSSP2_II0679).
(3) Dihydrolipoylprotein <=> Lipoylprotein. Dihydrolipoylprotein + NAD+ <=> Lipoylprotein + NADH + H+ (R03815, EC 1.8.1.4). Catalysed by dihydrolipoyl dehydrogenase: lpdA-1, lpdA, BSSP2_II0487.
(4) From the substrate of step 2: Glycine + Tetrahydrofolate <=> Ammonia + 5,10-Methylenetetrahydrofolate. Glycine + Tetrahydrofolate + NAD+ <=> 5,10-Methylenetetrahydrofolate + Ammonia + CO2 + NADH + H+ (R01221, EC 1.4.1.27). Catalysed by glycine cleavage system P protein (glycine dehydrogenase): gcvP; dihydrolipoyl dehydrogenase: lpdA-1, lpdA, BSSP2_II0487; glycine cleavage system T protein (aminomethyltransferase): gcvT; glycine cleavage system H protein: BSSP2_II0678.

[Reaction sequence 35]
(1) 3-Methyl-2-oxobutanoic acid + Acetyl-CoA <=> alpha-Isopropylmalate. alpha-Isopropylmalate + CoA <=> Acetyl-CoA + 3-Methyl-2-oxobutanoic acid + H2O (R01213, EC 2.3.3.13). Catalysed by 2-isopropylmalate synthase: BSSP2_I0687, BSSP2_I1589.
(2) alpha-Isopropylmalate => (2R,3S)-3-Isopropylmalate. alpha-Isopropylmalate <=> 2-Isopropylmaleate + H2O (R03968, EC 4.2.1.33). Catalysed by 3-isopropylmalate/(R)-2-methylmalate dehydratase large subunit: leuC (BSSP2_I1712); 3-isopropylmalate/(R)-2-methylmalate dehydratase small subunit: BSSP2_II0835. Then: (2R,3S)-3-Isopropylmalate <=> 2-Isopropylmaleate + H2O (R04001, EC 4.2.1.33). Catalysed by 3-isopropylmalate/(R)-2-methylmalate dehydratase large subunit: leuC; 3-isopropylmalate/(R)-2-methylmalate dehydratase small subunit: BSSP2_II0835.
(3) (2R,3S)-3-Isopropylmalate <=> 4-Methyl-2-oxopentanoate. (2R,3S)-3-Isopropylmalate + NAD+ <=> (2S)-2-Isopropyl-3-oxosuccinate + NADH + H+ (R04426, EC 1.1.1.85). Catalysed by 3-isopropylmalate dehydrogenase: leuB (BSSP2_II0843). Then: 4-Methyl-2-oxopentanoate + CO2 <=> (2S)-2-Isopropyl-3-oxosuccinate (R01652). Non-enzymatic.

[Reaction sequence 36 (genes listed for only part of it)]
(1) Acetyl-CoA <=> Malonyl-CoA. ATP + Acetyl-CoA + HCO3- <=> ADP + Orthophosphate + Malonyl-CoA (R00742, EC 6.4.1.2). Catalysed by acetyl-CoA carboxylase, biotin carboxylase subunit: accC (BSSP2_I0919); acetyl-CoA carboxylase carboxyl transferase subunit alpha: BSSP2_I1836; acetyl-CoA carboxylase carboxyl transferase subunit beta: BSSP2_I1910; acetyl-CoA carboxylase biotin carboxyl carrier protein: BSSP2_I0921.
(2) Malonyl-CoA <=> Malonyl-[acyl-carrier protein]. Malonyl-CoA + Acyl-carrier protein <=> CoA + Malonyl-[acyl-carrier protein] (R01626, EC 2.3.1.39). Catalysed by [acyl-carrier-protein] S-malonyltransferase: fabD (BSSP2_I0471).
(3) From the substrate of step 1: Acetyl-CoA <=> Acetyl-[acyl-carrier protein]. Reaction R01624. No gene is listed for this step.
(4) Acetyl-[acyl-carrier protein] + Malonyl-[acyl-carrier protein] <=> Acetoacetyl-[acp]. Reaction R04355 (fabB, BSSP2_I0474, tcmK, BSSP2_I0862), as in step 1 of reaction sequence 1.
- Alternative to steps 3-4: Acetyl-CoA + Malonyl-[acyl-carrier protein] <=> Acetoacetyl-[acp]. Acetyl-CoA + Malonyl-[acyl-carrier protein] <=> Acetoacetyl-[acp] + CoA + CO2 (R10707, EC 2.3.1.180). Catalysed by 3-oxoacyl-[acyl-carrier-protein] synthase III: fabH (BSSP2_I0783), BSSP2_II0453.

[Reaction sequence 37]
(1) Octanoyl-[acp] <=> [Lipoyl-carrier protein E2]-N6-octanoyl-L-lysine. Octanoyl-[acp] + Lipoyl-carrier protein E2 <=> [Lipoyl-carrier protein E2]-N6-octanoyl-L-lysine + Acyl-carrier protein (R12427, EC 2.3.1.181). Catalysed by lipoyl(octanoyl) transferase: lipB (BSSP2_II0553).
(2) [Lipoyl-carrier protein E2]-N6-octanoyl-L-lysine <=> Enzyme N6-(dihydrolipoyl)lysine. [Lipoyl-carrier protein E2]-N6-octanoyl-L-lysine + [Fe-S] cluster scaffold protein carrying a [4Fe-4S]2+ cluster + 2 S-Adenosyl-L-methionine + 2 Reduced [2Fe-2S] ferredoxin + 8 H+ <=> Enzyme N6-(dihydrolipoyl)lysine + [Fe-S] cluster scaffold protein + 2 Hydrogen sulfide + 4 Fe2+ + 2 L-Methionine + 2 5'-Deoxyadenosine + 2 Oxidized [2Fe-2S] ferredoxin (R12423, EC 2.8.1.8). Catalysed by lipoyl synthase: BSSP2_I1144.
(3) From the substrate of step 1: Octanoyl-[acp] <=> [Glycine cleavage system H]-N6-octanoyl-L-lysine. Octanoyl-[acp] + Glycine cleavage system H <=> [Glycine cleavage system H]-N6-octanoyl-L-lysine + Acyl-carrier protein (R12428, EC 2.3.1.181). Catalysed by lipoyl(octanoyl) transferase: lipB.
(4) [Glycine cleavage system H]-N6-octanoyl-L-lysine <=> Dihydrolipoylprotein. [Glycine cleavage system H]-N6-octanoyl-L-lysine + [Fe-S] cluster scaffold protein carrying a [4Fe-4S]2+ cluster + 2 S-Adenosyl-L-methionine + 2 Reduced [2Fe-2S] ferredoxin + 8 H+ <=> Dihydrolipoylprotein + [Fe-S] cluster scaffold protein + 2 Hydrogen sulfide + 4 Fe2+ + 2 L-Methionine + 2 5'-Deoxyadenosine + 2 Oxidized [2Fe-2S] ferredoxin (R12424, EC 2.8.1.8). Catalysed by lipoyl synthase: BSSP2_I1144.

[Reaction sequence 38]
(1) GMP <=> Guanosine. GMP + H2O <=> Guanosine + Orthophosphate (R01227, EC 3.1.3.5). Catalysed by 5'/3'-nucleotidase: surE.
(2) Guanosine <=> Guanine. Guanosine + Orthophosphate <=> Guanine + alpha-D-Ribose 1-phosphate (R02147, EC 2.4.2.1). Catalysed by purine-nucleoside/S-methyl-5'-thioadenosine phosphorylase / adenosine deaminase: BSSP2_I1551.
(3) Guanine <=> Xanthine. Guanine + H2O <=> Xanthine + Ammonia (R01676, EC 3.5.4.3). Catalysed by guanine deaminase: guaD (BSSP2_I0375).
(4) Xanthine <=> Urate. Reaction R02103 (BSSP2_I0369, xdhB), as in step 7 of reaction sequence 20.

[Reaction sequence 39]
(1) 3-Phospho-D-glycerate <=> 3-Phosphonooxypyruvate. 3-Phospho-D-glycerate + NAD+ <=> 3-Phosphonooxypyruvate + NADH + H+ (R01513, EC 1.1.1.95). Catalysed by D-3-phosphoglycerate dehydrogenase / 2-oxoglutarate reductase: BSSP2_II0416, BSSP2_II1132.
(2) 3-Phosphonooxypyruvate <=> O-Phospho-L-serine. O-Phospho-L-serine + 2-Oxoglutarate <=> 3-Phosphonooxypyruvate + L-Glutamate (R04173, EC 2.6.1.52). Catalysed by phosphoserine aminotransferase: BSSP2_II1134.
(3) O-Phospho-L-serine <=> L-Serine. O-Phospho-L-serine + H2O <=> L-Serine + Orthophosphate (R00582, EC 3.1.3.3). Catalysed by phosphoserine phosphatase: serB (BSSP2_I1412).

[Reaction sequence 40]
(1) L-Glutamate <=> L-Glutamyl 5-phosphate. ATP + L-Glutamate <=> ADP + L-Glutamyl 5-phosphate (R00239, EC 2.7.2.11). Catalysed by glutamate 5-kinase: BSSP2_II1287.
(2) L-Glutamyl 5-phosphate <=> L-Glutamate 5-semialdehyde. L-Glutamate 5-semialdehyde + Orthophosphate + NADP+ <=> L-Glutamyl 5-phosphate + NADPH + H+ (R03313, EC 1.2.1.41). Catalysed by glutamate-5-semialdehyde dehydrogenase: proA (BSSP2_II1286).
(3) L-Glutamate 5-semialdehyde <=> (S)-1-Pyrroline-5-carboxylate. L-Glutamate 5-semialdehyde <=> (S)-1-Pyrroline-5-carboxylate + H2O (R03314). Non-enzymatic.
(4) (S)-1-Pyrroline-5-carboxylate <=> L-Proline. L-Proline + NADP+ <=> (S)-1-Pyrroline-5-carboxylate + NADPH + H+ (R01251, EC 1.5.1.2). Catalysed by pyrroline-5-carboxylate reductase: BSSP2_II0733.

[Reaction sequence 41]
(1) Propanoyl-CoA <=> (S)-Methylmalonyl-CoA. ATP + Propanoyl-CoA + HCO3- <=> ADP + Orthophosphate + (S)-Methylmalonyl-CoA (R01859, EC 6.4.1.3). Catalysed by propionyl-CoA carboxylase alpha subunit: BSSP2_I1207; propionyl-CoA carboxylase beta subunit: BSSP2_I1206.
(2) (S)-Methylmalonyl-CoA <=> (R)-Methylmalonyl-CoA. (R)-Methylmalonyl-CoA <=> (S)-Methylmalonyl-CoA (R02765, EC 5.1.99.1). Catalysed by methylmalonyl-CoA/ethylmalonyl-CoA epimerase: Methylmalonyl-CoA epimerase  (BSSP2_I0830).
(3) (R)-Methylmalonyl-CoA <=> Succinyl-CoA (R00833, EC 5.4.99.2). Catalysed by methylmalonyl-CoA mutase: BSSP2_I1208.

[Reaction sequence 42]
(1) alpha-D-Glucose <=> alpha-D-Glucose 6-phosphate. ATP + alpha-D-Glucose <=> ADP + alpha-D-Glucose 6-phosphate (R01786, EC 2.7.1.2). Catalysed by glucokinase: glk (BSSP2_II1011).
(2) alpha-D-Glucose 6-phosphate <=> D-Glucose 1-phosphate. D-Glucose 1-phosphate <=> alpha-D-Glucose 6-phosphate (R00959, EC 5.4.2.2). Catalysed by phosphoglucomutase: pgm (BSSP2_I0053).
(3) D-Glucose 1-phosphate <=> UDP-glucose. UTP + D-Glucose 1-phosphate <=> Diphosphate + UDP-glucose (R00289, EC 2.7.7.9). Catalysed by UTP--glucose-1-phosphate uridylyltransferase: BSSP2_II0039.

[Reaction sequence 43]
(1) Choline <=> Betaine aldehyde. Choline + Acceptor <=> Betaine aldehyde + Reduced acceptor (R01025, EC 1.1.99.1). Catalysed by choline dehydrogenase: betA (BSSP2_I0562).
(2) Betaine aldehyde <=> Betaine. Betaine aldehyde + NAD+ + H2O <=> Betaine + NADH + 2 H+ (R02565, EC 1.2.1.8). Catalysed by betaine-aldehyde dehydrogenase: betB (BSSP2_I0561). Alternatively: Betaine aldehyde + NADP+ + H2O <=> Betaine + NADPH + 2 H+ (R02566, EC 1.2.1.8). Catalysed by betaine-aldehyde dehydrogenase: betB.

[Reaction sequence 44]
(1) Phosphatidylethanolamine <=> Phosphatidyl-N-methylethanolamine. S-Adenosyl-L-methionine + Phosphatidylethanolamine <=> S-Adenosyl-L-homocysteine + Phosphatidyl-N-methylethanolamine (R02056, EC 2.1.1.17). Catalysed by phosphatidylethanolamine/phosphatidyl-N-methylethanolamine N-methyltransferase: BSSP2_I1931.
(2) Phosphatidyl-N-methylethanolamine <=> Phosphatidyl-N-dimethylethanolamine. S-Adenosyl-L-methionine + Phosphatidyl-N-methylethanolamine <=> S-Adenosyl-L-homocysteine + Phosphatidyl-N-dimethylethanolamine (R03424, EC 2.1.1.71). Catalysed by phosphatidylethanolamine/phosphatidyl-N-methylethanolamine N-methyltransferase: BSSP2_I1931.
(3) Phosphatidyl-N-dimethylethanolamine <=> Phosphatidylcholine. S-Adenosyl-L-methionine + Phosphatidyl-N-dimethylethanolamine <=> S-Adenosyl-L-homocysteine + Phosphatidylcholine (R01320, EC 2.1.1.71). Catalysed by phosphatidylethanolamine/phosphatidyl-N-methylethanolamine N-methyltransferase: BSSP2_I1931.

[Reaction sequence 45]
(1) Phosphatidate <=> CDP-diacylglycerol. CTP + Phosphatidate <=> Diphosphate + CDP-diacylglycerol (R01799, EC 2.7.7.41). Catalysed by phosphatidate cytidylyltransferase: cdsA (BSSP2_I1175).
(2) CDP-diacylglycerol <=> Phosphatidylserine. CDP-diacylglycerol + L-Serine <=> CMP + Phosphatidylserine (R01800, EC 2.7.8.8). Catalysed by CDP-diacylglycerol---serine O-phosphatidyltransferase: pssA (BSSP2_I0460).
(3) Phosphatidylserine <=> Phosphatidylethanolamine. Phosphatidylserine <=> Phosphatidylethanolamine + CO2 (R02055, EC 4.1.1.65). Catalysed by phosphatidylserine decarboxylase: BSSP2_I0459.

[Reaction sequence 46]
(1) Carbamoyl phosphate + L-Ornithine <=> L-Citrulline. Carbamoyl phosphate + L-Ornithine <=> Orthophosphate + L-Citrulline (R01398, EC 2.1.3.3). Catalysed by ornithine carbamoyltransferase: argF (BSSP2_I0320).
(2) L-Citrulline + L-Aspartate <=> N-(L-Arginino)succinate. ATP + L-Citrulline + L-Aspartate <=> AMP + Diphosphate + N-(L-Arginino)succinate (R01954, EC 6.3.4.5). Catalysed by argininosuccinate synthase: BSSP2_I0069.
(3) N-(L-Arginino)succinate <=> L-Arginine + Fumarate. N-(L-Arginino)succinate <=> Fumarate + L-Arginine (R01086, EC 4.3.2.1). Catalysed by argininosuccinate lyase: argH (BSSP2_I1787).

[Reaction sequence 47]
(1) UDP-glucose <=> UDP-glucuronate. UDP-glucose + H2O + 2 NAD+ <=> UDP-glucuronate + 2 NADH + 2 H+ (R00286, EC 1.1.1.22). Catalysed by UDPglucose 6-dehydrogenase: BSSP2_II0504.
(2) UDP-glucuronate <=> UDP-D-xylose. UDP-glucuronate <=> UDP-D-xylose + CO2 (R01384, EC 4.1.1.35). Catalysed by UDP-glucuronate decarboxylase: BSSP2_II0499.
(3) UDP-D-xylose <=> UDP-L-arabinose. UDP-L-arabinose <=> UDP-D-xylose (R01473, EC 5.1.3.5). Catalysed by UDP-arabinose 4-epimerase: BSSP2_II0500.

[Reaction sequence 48]
(1) L-Serine <=> O-Acetyl-L-serine. L-Serine + Acetyl-CoA <=> O-Acetyl-L-serine + CoA (R00586, EC 2.3.1.30). Catalysed by serine O-acetyltransferase: BSSP2_I1284.
(2) O-Acetyl-L-serine + Hydrogen sulfide <=> L-Cysteine. O-Acetyl-L-serine + Hydrogen sulfide <=> L-Cysteine + Acetate (R00897, EC 2.5.1.47). Catalysed by cysteine synthase: BSSP2_I1071, BSSP2_I1773.

[Reaction sequence 49]
(1) L-Arginine <=> L-Ornithine. L-Arginine + H2O <=> L-Ornithine + Urea (R00551, EC 3.5.3.1). Catalysed by arginase: rocF (BSSP2_II0854).
(2) L-Ornithine <=> Putrescine. L-Ornithine <=> Putrescine + CO2 (R00670, EC 4.1.1.17). Catalysed by ornithine decarboxylase: BSSP2_II0066.

[Reaction sequence 50]
(1) L-Glutamate <=> gamma-L-Glutamyl-L-cysteine. ATP + L-Glutamate + L-Cysteine <=> ADP + Orthophosphate + gamma-L-Glutamyl-L-cysteine (R00894, EC 6.3.2.2). Catalysed by glutamate---cysteine ligase: BSSP2_II0712.
(2) gamma-L-Glutamyl-L-cysteine <=> Glutathione. ATP + gamma-L-Glutamyl-L-cysteine + Glycine <=> ADP + Orthophosphate + Glutathione (R00497, EC 6.3.2.3). Catalysed by glutathione synthase: gshB (BSSP2_I1935).

[Reaction sequence 51]
(1) Acetyl-CoA <=> Acetyl phosphate. Acetyl-CoA + Orthophosphate <=> CoA + Acetyl phosphate (R00230, EC 2.3.1.8). Catalysed by phosphate acetyltransferase: BSSP2_I0142.
(2) Acetyl phosphate <=> Acetate. ATP + Acetate <=> ADP + Acetyl phosphate (R00315, EC 2.7.2.1). Catalysed by acetate kinase: BSSP2_II0345.

[Reaction sequence 52]
(1) (S)-Malate <=> Pyruvate + CO2. (S)-Malate + NADP+ <=> Pyruvate + CO2 + NADPH + H+ (R00216, EC 1.1.1.40). Catalysed by malate dehydrogenase (oxaloacetate-decarboxylating)(NADP+): BSSP2_I0143, BSSP2_I1031.
(2) Pyruvate <=> Phosphoenolpyruvate. ATP + Pyruvate + Orthophosphate <=> AMP + Phosphoenolpyruvate + Diphosphate (R00206, EC 2.7.9.1). Catalysed by pyruvate, orthophosphate dikinase: ppdK (BSSP2_I0512).

[Reaction sequence 53]
(1) L-Proline <=> (S)-1-Pyrroline-5-carboxylate. L-Proline + Quinone <=> (S)-1-Pyrroline-5-carboxylate + Hydroquinone (R01253, EC 1.5.5.2). Catalysed by RHH-type transcriptional regulator, proline utilization regulon repressor / proline dehydrogenase / delta 1-pyrroline-5-carboxylate dehydrogenase: BSSP2_II0675.
(2) (S)-1-Pyrroline-5-carboxylate <=> L-Glutamate 5-semialdehyde. L-Glutamate 5-semialdehyde <=> (S)-1-Pyrroline-5-carboxylate + H2O (R03314). Non-enzymatic.
(3) L-Glutamate 5-semialdehyde <=> L-Glutamate. L-Glutamate 5-semialdehyde + NADP+ + H2O <=> L-Glutamate + NADPH + H+ (R13148, EC 1.2.1.88). Catalysed by RHH-type transcriptional regulator, proline utilization regulon repressor / proline dehydrogenase / delta 1-pyrroline-5-carboxylate dehydrogenase: BSSP2_II0675.

[Reaction sequence 54 (genes listed for only part of it)]
(1) Palmitoyl-CoA <=> trans-Hexadec-2-enoyl-CoA. Palmitoyl-CoA + FAD <=> trans-Hexadec-2-enoyl-CoA + FADH2 (R01279, EC 1.3.8.7). Catalysed by acyl-CoA dehydrogenase: BSSP2_II0751.
(2) trans-Hexadec-2-enoyl-CoA <=> (S)-3-Hydroxyhexadecanoyl-CoA. (S)-3-Hydroxyhexadecanoyl-CoA <=> trans-Hexadec-2-enoyl-CoA + H2O (R04738, EC 4.2.1.17). Catalysed by enoyl-CoA hydratase: BSSP2_I1989, BSSP2_II0188, BSSP2_II1051; 3-hydroxyacyl-CoA dehydrogenase / enoyl-CoA hydratase / 3-hydroxybutyryl-CoA epimerase: BSSP2_II0745.
(3) (S)-3-Hydroxyhexadecanoyl-CoA <=> 3-Oxopalmitoyl-CoA. (S)-3-Hydroxyhexadecanoyl-CoA + NAD+ <=> 3-Oxopalmitoyl-CoA + NADH + H+ (R04737, EC 1.1.1.35). Catalysed by 3-hydroxyacyl-CoA dehydrogenase / enoyl-CoA hydratase / 3-hydroxybutyryl-CoA epimerase: BSSP2_II0745.
(4) 3-Oxopalmitoyl-CoA <=> Tetradecanoyl-CoA + Acetyl-CoA. Reaction R03991. No gene is listed for this step.
(5) Tetradecanoyl-CoA <=> trans-Tetradec-2-enoyl-CoA. Tetradecanoyl-CoA + FAD <=> trans-Tetradec-2-enoyl-CoA + FADH2 (R03990, EC 1.3.8.7). Catalysed by acyl-CoA dehydrogenase: BSSP2_II0751.
(6) trans-Tetradec-2-enoyl-CoA <=> (S)-3-Hydroxytetradecanoyl-CoA. (S)-3-Hydroxytetradecanoyl-CoA <=> trans-Tetradec-2-enoyl-CoA + H2O (R04740, EC 4.2.1.17). Catalysed by enoyl-CoA hydratase: BSSP2_I1989, BSSP2_II0188, BSSP2_II1051; 3-hydroxyacyl-CoA dehydrogenase / enoyl-CoA hydratase / 3-hydroxybutyryl-CoA epimerase: BSSP2_II0745.
(7) (S)-3-Hydroxytetradecanoyl-CoA <=> 3-Oxotetradecanoyl-CoA. (S)-3-Hydroxytetradecanoyl-CoA + NAD+ <=> 3-Oxotetradecanoyl-CoA + NADH (R04739, EC 1.1.1.35). Catalysed by 3-hydroxyacyl-CoA dehydrogenase / enoyl-CoA hydratase / 3-hydroxybutyryl-CoA epimerase: BSSP2_II0745.
(8) 3-Oxotetradecanoyl-CoA <=> Lauroyl-CoA + Acetyl-CoA. Reaction R03858. No gene is listed for this step.
(9) Lauroyl-CoA <=> 2-trans-Dodecenoyl-CoA. Lauroyl-CoA + FAD <=> 2-trans-Dodecenoyl-CoA + FADH2 (R03857, EC 1.3.8.7). Catalysed by acyl-CoA dehydrogenase: BSSP2_II0751.
(10) 2-trans-Dodecenoyl-CoA <=> (S)-3-Hydroxydodecanoyl-CoA. (S)-3-Hydroxydodecanoyl-CoA <=> 2-trans-Dodecenoyl-CoA + H2O (R04170, EC 4.2.1.17). Catalysed by enoyl-CoA hydratase: BSSP2_I1989, BSSP2_II0188, BSSP2_II1051; 3-hydroxyacyl-CoA dehydrogenase / enoyl-CoA hydratase / 3-hydroxybutyryl-CoA epimerase: BSSP2_II0745.
(11) (S)-3-Hydroxydodecanoyl-CoA <=> 3-Oxododecanoyl-CoA. (S)-3-Hydroxydodecanoyl-CoA + NAD+ <=> 3-Oxododecanoyl-CoA + NADH + H+ (R04741, EC 1.1.1.35). Catalysed by 3-hydroxyacyl-CoA dehydrogenase / enoyl-CoA hydratase / 3-hydroxybutyryl-CoA epimerase: BSSP2_II0745.
(12) 3-Oxododecanoyl-CoA <=> Decanoyl-CoA + Acetyl-CoA. Reaction R04742. No gene is listed for this step.
(13) Decanoyl-CoA <=> trans-Dec-2-enoyl-CoA. Decanoyl-CoA + FAD <=> trans-Dec-2-enoyl-CoA + FADH2 (R04754, EC 1.3.8.7). Catalysed by acyl-CoA dehydrogenase: BSSP2_II0751.
(14) trans-Dec-2-enoyl-CoA <=> (S)-Hydroxydecanoyl-CoA. (S)-Hydroxydecanoyl-CoA <=> trans-Dec-2-enoyl-CoA + H2O (R04744, EC 4.2.1.17). Catalysed by enoyl-CoA hydratase: BSSP2_I1989, BSSP2_II0188, BSSP2_II1051; 3-hydroxyacyl-CoA dehydrogenase / enoyl-CoA hydratase / 3-hydroxybutyryl-CoA epimerase: BSSP2_II0745.
(15) (S)-Hydroxydecanoyl-CoA <=> 3-Oxodecanoyl-CoA. Reaction R04743. No gene is listed for this step.
(16) 3-Oxodecanoyl-CoA <=> Octanoyl-CoA + Acetyl-CoA. Reaction R03778. No gene is listed for this step.
(17) Octanoyl-CoA <=> trans-Oct-2-enoyl-CoA. Octanoyl-CoA + FAD <=> trans-Oct-2-enoyl-CoA + FADH2 (R03777, EC 1.3.8.7). Catalysed by acyl-CoA dehydrogenase: BSSP2_II0751.
(18) trans-Oct-2-enoyl-CoA <=> (S)-3-Hydroxyoctanoyl-CoA. (S)-3-Hydroxyoctanoyl-CoA <=> trans-Oct-2-enoyl-CoA + H2O (R04746, EC 4.2.1.17). Catalysed by enoyl-CoA hydratase: BSSP2_I1989, BSSP2_II0188, BSSP2_II1051; 3-hydroxyacyl-CoA dehydrogenase / enoyl-CoA hydratase / 3-hydroxybutyryl-CoA epimerase: BSSP2_II0745.
(19) (S)-3-Hydroxyoctanoyl-CoA <=> 3-Oxooctanoyl-CoA. (S)-3-Hydroxyoctanoyl-CoA + NAD+ <=> 3-Oxooctanoyl-CoA + NADH + H+ (R04745, EC 1.1.1.35). Catalysed by 3-hydroxyacyl-CoA dehydrogenase / enoyl-CoA hydratase / 3-hydroxybutyryl-CoA epimerase: BSSP2_II0745.
(20) 3-Oxooctanoyl-CoA <=> Hexanoyl-CoA + Acetyl-CoA. Reaction R04747. No gene is listed for this step.
(21) Hexanoyl-CoA <=> trans-Hex-2-enoyl-CoA. Hexanoyl-CoA + FAD <=> trans-Hex-2-enoyl-CoA + FADH2 (R04751, EC 1.3.8.1, 1.3.8.7). Catalysed by butyryl-CoA dehydrogenase: BSSP2_II0410; acyl-CoA dehydrogenase: BSSP2_II0751.
(22) trans-Hex-2-enoyl-CoA <=> (S)-Hydroxyhexanoyl-CoA. (S)-Hydroxyhexanoyl-CoA <=> trans-Hex-2-enoyl-CoA + H2O (R04749, EC 4.2.1.17). Catalysed by enoyl-CoA hydratase: BSSP2_I1989, BSSP2_II0188, BSSP2_II1051; 3-hydroxyacyl-CoA dehydrogenase / enoyl-CoA hydratase / 3-hydroxybutyryl-CoA epimerase: BSSP2_II0745.
(23) (S)-Hydroxyhexanoyl-CoA <=> 3-Oxohexanoyl-CoA. (S)-Hydroxyhexanoyl-CoA + NAD+ <=> 3-Oxohexanoyl-CoA + NADH + H+ (R04748, EC 1.1.1.35). Catalysed by 3-hydroxyacyl-CoA dehydrogenase / enoyl-CoA hydratase / 3-hydroxybutyryl-CoA epimerase: BSSP2_II0745.
(24) 3-Oxohexanoyl-CoA <=> Butanoyl-CoA + Acetyl-CoA. Acetyl-CoA + Butanoyl-CoA <=> CoA + 3-Oxohexanoyl-CoA (R01177, EC 2.3.1.9). Catalysed by acetyl-CoA C-acetyltransferase: BSSP2_II0411, BSSP2_II0746, phbA-1 (BSSP2_II1215).
(25) Butanoyl-CoA <=> Crotonoyl-CoA. Butanoyl-CoA + FAD <=> FADH2 + Crotonoyl-CoA (R01175, EC 1.3.8.1, 1.3.8.7). Catalysed by butyryl-CoA dehydrogenase: BSSP2_II0410; acyl-CoA dehydrogenase: BSSP2_II0751.
(26) Crotonoyl-CoA <=> (S)-3-Hydroxybutanoyl-CoA. (S)-3-Hydroxybutanoyl-CoA <=> Crotonoyl-CoA + H2O (R03026, EC 4.2.1.150, 4.2.1.17). Catalysed by enoyl-CoA hydratase: BSSP2_I1989, BSSP2_II0188, BSSP2_II1051; short-chain-enoyl-CoA hydratase: BSSP2_I1851; 3-hydroxyacyl-CoA dehydrogenase / enoyl-CoA hydratase / 3-hydroxybutyryl-CoA epimerase: BSSP2_II0745.
(27) (S)-3-Hydroxybutanoyl-CoA <=> Acetoacetyl-CoA. (S)-3-Hydroxybutanoyl-CoA + NAD+ <=> Acetoacetyl-CoA + NADH + H+ (R01975, EC 1.1.1.35). Catalysed by 3-hydroxyacyl-CoA dehydrogenase / enoyl-CoA hydratase / 3-hydroxybutyryl-CoA epimerase: BSSP2_II0745.
(28) Acetoacetyl-CoA <=> Acetyl-CoA. 2 Acetyl-CoA <=> CoA + Acetoacetyl-CoA (R00238, EC 2.3.1.9). Catalysed by acetyl-CoA C-acetyltransferase: BSSP2_II0411, BSSP2_II0746, phbA-1.

[Reaction sequence 55 (genes listed for only part of it)]
(1) CO2 + D-Ribulose 1,5-bisphosphate <=> 3-Phospho-D-glycerate. Reaction R00024. No gene is listed for this step.
(2) 3-Phospho-D-glycerate <=> 3-Phospho-D-glyceroyl phosphate. Reaction R01512 (BSSP2_II1175), as in step 4 of reaction sequence 11.
(3) 3-Phospho-D-glyceroyl phosphate <=> D-Glyceraldehyde 3-phosphate. Reaction R01061 (gap), as in step 5 of reaction sequence 11.
(4) D-Glyceraldehyde 3-phosphate <=> Glycerone phosphate. Reaction R01015 (tpiA), as in step 6 of reaction sequence 11.
(5) D-Glyceraldehyde 3-phosphate + Glycerone phosphate <=> D-Fructose 1,6-bisphosphate. Reaction R01068 (fba), as in step 7 of reaction sequence 11.
(6) D-Fructose 1,6-bisphosphate <=> D-Fructose 6-phosphate. Reaction R00762 (BSSP2_II0826, glpX), as in step 8 of reaction sequence 11.
(7) D-Fructose 6-phosphate + D-Glyceraldehyde 3-phosphate <=> D-Erythrose 4-phosphate + D-Xylulose 5-phosphate. Reaction R01067 (tkt), as in step 8 of reaction sequence 4.
(8) D-Erythrose 4-phosphate + Glycerone phosphate <=> Sedoheptulose 1,7-bisphosphate. Sedoheptulose 1,7-bisphosphate <=> Glycerone phosphate + D-Erythrose 4-phosphate (R01829, EC 4.1.2.13). Catalysed by fructose-bisphosphate aldolase, class II: fba.
(9) From the product of step 7: D-Erythrose 4-phosphate + D-Fructose 6-phosphate <=> Sedoheptulose 7-phosphate + D-Glyceraldehyde 3-phosphate. Reaction R08575 (talC), as in step 7 of reaction sequence 4.
(10) From the product of step 8: Sedoheptulose 1,7-bisphosphate <=> Sedoheptulose 7-phosphate. Sedoheptulose 1,7-bisphosphate + H2O <=> Sedoheptulose 7-phosphate + Orthophosphate (R01845, EC 3.1.3.11, 3.1.3.37). Catalysed by fructose-1,6-bisphosphatase II / sedoheptulose-1,7-bisphosphatase: glpX.
(11) Sedoheptulose 7-phosphate + D-Glyceraldehyde 3-phosphate <=> D-Ribose 5-phosphate + D-Xylulose 5-phosphate. Reaction R01641 (tkt), as in step 6 of reaction sequence 4.
(12) D-Ribose 5-phosphate <=> D-Ribulose 5-phosphate. Reaction R01056 (rpiA), as in step 5 of reaction sequence 4.
(13) From the product of step 11: D-Xylulose 5-phosphate <=> D-Ribulose 5-phosphate. Reaction R01529 (BSSP2_I0858), as in step 4 of reaction sequence 4.
(14) D-Ribulose 5-phosphate <=> D-Ribulose 1,5-bisphosphate. Reaction R01523. No gene is listed for this step.

[Reaction sequence 56]
(1) Uroporphyrinogen III <=> Precorrin 2. 2 S-Adenosyl-L-methionine + Uroporphyrinogen III <=> 2 S-Adenosyl-L-homocysteine + Precorrin 2 (R03194, EC 2.1.1.107). Catalysed by uroporphyrin-III C-methyltransferase / precorrin-2 dehydrogenase / sirohydrochlorin ferrochelatase: cysG (BSSP2_I0178); uroporphyrin-III C-methyltransferase: BSSP2_I1323.

Name of this pathway: Metabolic pathways - Brucella suis bv. 2 Bs364CITA
KEGG pathway bsuc01100
